Organism: Mus musculus
Category: Metabolic

Summary
A triglyceride (TG, triacylglycerol, TAG, or triacylglyceride) is an ester derived from glycerol and three fatty acids. Triglycerides are the main constituents of body fat in humans and other animals, as well as vegetable fat. They are also present in the blood to enable the bidirectional transference of adipose fat and blood glucose from the liver, and are a major component of human skin oils (Wikipedia). De novo biosynthesis of triglycerides is also known as the phosphatidic acid pathway, and it is mainly associated with the liver and adipose tissue. All membrane-localized enzymes are coloured dark green in the image. First, dihydroxyacetone phosphate (or glycerone phosphate) from glycolysis is used by the cytosolic enzyme glycerol-3-phosphate dehydrogenase [NAD(+)] to synthesize sn-glycerol 3-phosphate. Second, the mitochondrial outer membrane enzyme glycerol-3-phosphate acyltransferase esterifies an acyl-group to the sn-1 position of sn-glycerol 3-phosphate to form 1-acyl-sn-glycerol 3-phosphate (lysophosphatidic acid or LPA). The next three steps are localized to the endoplasmic reticulum membrane. The enzyme 1-acyl-sn-glycerol-3-phosphate acyltransferase converts LPA into phosphatidic acid (1,2-diacyl-sn-glycerol 3-phosphate) by esterifying an acyl-group to the sn-2 position of the glycerol backbone. Next, magnesium-dependent phosphatidate phosphatase catalyzes the conversion of phosphatidic acid into diacylglycerol. Last, the enzyme diacylglycerol O-acyltransferase synthesizes triacylglycerol from diacylglycerol and a fatty acyl-CoA.

Steps
1. NADH + Dihydroxyacetone phosphate + Hydrogen Ion => NAD + Glycerol 3-phosphate; catalyst: Glycerol-3-phosphate dehydrogenase [NAD(+)], cytoplasmic (Gpd1)
2. Stearoyl-CoA + Glycerol 3-phosphate => Coenzyme A + LPA(18:0/0:0); catalyst: Glycerol-3-phosphate acyltransferase 1, mitochondrial (Gpam)
3. Transport: LPA(18:0/0:0) [Mitochondrial Outer Membrane] => LPA(18:0/0:0) [Endoplasmic Reticulum Membrane]
4. LPA(18:0/0:0) + cis-Vaccenoyl-CoA => Coenzyme A + PA(18:0/18:1(11Z)); catalyst: 1-acyl-sn-glycerol-3-phosphate acyltransferase beta (Agpat2)
5. Water + PA(18:0/18:1(11Z)) => DG(18:0/18:1(11Z)/0:0) + Phosphate; catalyst: Phosphatidate phosphatase LPIN1 (Lpin1)
6. DG(18:0/18:1(11Z)/0:0) + Stearidonoyl-CoA => Coenzyme A + TG(18:0/18:1(11Z)/18:4(6Z,9Z,12Z,15Z)); catalyst: Diacylglycerol O-acyltransferase 1 (Dgat1)

Linked pathways
Glycolysis via Dihydroxyacetone phosphate

Proteins
Diacylglycerol O-acyltransferase 1 (Dgat1, Q9Z2A7); Glycerol-3-phosphate acyltransferase 1, mitochondrial (Gpam, Q61586); Phosphatidate phosphatase LPIN1 (Lpin1, Q91ZP3); 1-acyl-sn-glycerol-3-phosphate acyltransferase beta (Agpat2, Q8K3K7); Glycerol-3-phosphate dehydrogenase [NAD(+)], cytoplasmic (Gpd1, P13707)

Metabolites
Coenzyme A; DG(18:0/18:1(11Z)/0:0); Dihydroxyacetone phosphate; Glycerol 3-phosphate; Hydrogen Ion; LPA(18:0/0:0); NAD; NADH; PA(18:0/18:1(11Z)); Phosphate; Stearidonoyl-CoA; Stearoyl-CoA; TG(18:0/18:1(11Z)/18:4(6Z,9Z,12Z,15Z)); Water; cis-Vaccenoyl-CoA

Pathway: De Novo Triacylglycerol Biosynthesis TG(18:0/18:1(11Z)/18:4(6Z,9Z,12Z,15Z)) (SMP0065826, PW066836)